One subsystem of Path2Models BMID000000141440, a genome-scale metabolic model of Archaeoglobus profundus (strain DSM 5631 / JCM 9629 / NBRC 100127 / Av18): 1 reaction and 2 genes.
The model assigns no subsystems; reactions are grouped by the KEGG pathway of their KEGG reaction, so a group may be only a fragment of its pathway. Arrows are two-way because the pipeline did not curate directions.

1. L-glutamate:NAD+ oxidoreductase (deaminating), EC 1.4.1.2, 1.4.1.3, 1.4.1.4
   H2O + NAD(+) + L-glutamate ⇌ H(+) + NADH(2-) + NH4(+) + 2-oxoglutarate  (intracellular)
   Genes: ARCPR_RS02650 or ARCPR_RS07190

Subsystem: Taurine and hypotaurine metabolism